One subsystem of 1307444.5 (emmamglass/PATHGENN), a genome-scale metabolic model of Fusobacterium hwasookii ChDC F300: 4 reactions and 5 genes.
The model file names no subsystems; reactions are grouped by the subsystem or pathway that their identifiers have in BiGG, VMH, KEGG or MetaCyc, so a group may be only a fragment of its pathway.
Gene identifiers with a prefix, such as fhw:RN87_05225, appear to be sequence matches in KEGG and can belong to other species.

1. Glutamate Racemase, EC 5.1.1.3
   L-Glutamate ⇌ D-Glutamate  (cytosol)
   Genes: fhw:RN87_05225 or fhw:RN87_08690

2. UDP-N-acetylmuramoyl-L-alanine:D-glutamate ligase(ADP-forming), EC 6.3.2.9
   UDP-N-acetylmuramoyl-L-alanine + ATP + D-Glutamate → UDP-N-acetylmuramoyl-L-alanyl-D-glutamate + ADP + Phosphate + H+  (cytosol)
   Genes: fhw:RN87_04495

3. D-Glutamine amidohydrolase, EC 3.5.1.2, 3.5.1.35, 3.5.1.38
   D-Glutamine + H2O → NH3 + D-Glutamate  (cytosol)
   Genes: fhw:RN87_04710

4. UDP-N-acetylmuramate:L-alanine ligase (ADP-forming), EC 6.3.2.8
   ATP + L-Alanine + UDP-MurNAc → ADP + Phosphate + H+ + UDP-N-acetylmuramoyl-L-alanine  (cytosol)
   Genes: fhw:RN87_04505

Genes: fhw:RN87_05225, fhw:RN87_08690, fhw:RN87_04495, fhw:RN87_04710, fhw:RN87_04505

Subsystem: D-Glutamine and D-glutamate metabolism